One subsystem of AGORA2 Bacillus cereus VD115, a genome-scale metabolic model of Bacillus cereus VD115, version 2.01: 127 reactions and 34 genes.

1. 2-methylpropionyl-ACPmalonyl-[acyl-carrier-protein] C-acyltransferase (decarboxylating), EC 2.3.1.41
   2-methylpropionyl-ACP,isobutyryl-ACP + H+ + Malonyl-[acyl-carrier protein] -> 4-methyl-3-oxo-pentanoyl-ACP + acyl carrier protein + CO2  (cytosol)
   Genes: IIO_RS19205 and IIO_RS19200

2. 4-methyl-3-oxo-pentanoyl-ACPNADP+ oxidoreductase, EC 1.1.1.100
   4-methyl-3-oxo-pentanoyl-ACP + H+ + NADPH <-> 4-methyl-3-hydroxy-pentanoyl-ACP + NADP+  (cytosol)
   Genes: IIO_RS27435 or IIO_RS01610 or IIO_RS05970 or IIO_RS04785 or IIO_RS15525 or IIO_RS13450 or IIO_RS07580

3. 3-methylbutanoyl-ACPmalonyl-[acyl-carrier-protein] C-acyltransferase (decarboxylating), EC 2.3.1.41
   3-methylbutanoyl-ACP,isovaleryl-ACP + H+ + Malonyl-[acyl-carrier protein] -> 5-methyl-3-oxo-hexanoyl-ACP + acyl carrier protein + CO2  (cytosol)
   Genes: IIO_RS19200 and IIO_RS19205

4. 5-methyl-3-oxo-hexanoyl-ACPNADP+ oxidoreductase, EC 1.1.1.100
   5-methyl-3-oxo-hexanoyl-ACP + H+ + NADPH <-> 5-methyl-3-hydroxy-hexanoyl-ACP + NADP+  (cytosol)
   Genes: IIO_RS27435 or IIO_RS01610 or IIO_RS13450 or IIO_RS07580 or IIO_RS04785 or IIO_RS05970 or IIO_RS15525

5. 5-methyl-3-hydroxy-hexanoyl-ACP hydro-lyase, EC 4.2.1.59
   5-methyl-3-hydroxy-hexanoyl-ACP -> 5-methyl-trans-hex-2-enoyl-ACP + H2O  (cytosol)

6. 5-methyl-trans-hex-2-enoyl-ACPNAD+ oxidoreductase (A-specific), EC 1.3.1.9
   5-methyl-trans-hex-2-enoyl-ACP + H+ + NADH -> 5-methyl-hexanoyl-ACP + NAD+  (cytosol)
   Genes: IIO_RS18995

7. 5-methyl-hexanoyl-ACPmalonyl-[acyl-carrier-protein] C-acyltransferase (decarboxylating), EC 2.3.1.41
   5-methyl-hexanoyl-ACP + H+ + Malonyl-[acyl-carrier protein] -> 7-methyl-3-oxo-octanoyl-ACP + acyl carrier protein + CO2  (cytosol)
   Genes: IIO_RS19205 and IIO_RS19200

8. 7-methyl-3-oxo-octanoyl-ACPNADP+ oxidoreductase, EC 1.1.1.100
   7-methyl-3-oxo-octanoyl-ACP + H+ + NADPH <-> 7-methyl-3-hydroxy-octanoyl-ACP + NADP+  (cytosol)
   Genes: IIO_RS05970 or IIO_RS04785 or IIO_RS15525 or IIO_RS13450 or IIO_RS07580 or IIO_RS27435 or IIO_RS01610

9. 7-methyl-3-hydroxy-octanoyl-ACP hydro-lyase, EC 4.2.1.59
   7-methyl-3-hydroxy-octanoyl-ACP -> 7-methyl-trans-oct-2-enoyl-ACP + H2O  (cytosol)

10. 7-methyl-trans-oct-2-enoyl-ACPNAD+ oxidoreductase (A-specific), EC 1.3.1.9
   7-methyl-trans-oct-2-enoyl-ACP + H+ + NADH -> 7-methyl-octanoyl-ACP + NAD+  (cytosol)
   Genes: IIO_RS18995

11. 7-methyl-octanoyl-ACPmalonyl-[acyl-carrier-protein] C-acyltransferase (decarboxylating), EC 2.3.1.41
   7-methyl-octanoyl-ACP + H+ + Malonyl-[acyl-carrier protein] -> 9-methyl-3-oxo-decanoyl-ACP + acyl carrier protein + CO2  (cytosol)
   Genes: IIO_RS19205 and IIO_RS19200

12. 9-methyl-3-oxo-decanoyl-ACPNADP+ oxidoreductase, EC 1.1.1.100
   9-methyl-3-oxo-decanoyl-ACP + H+ + NADPH <-> 9-methyl-3-hydroxy-decanoyl-ACP + NADP+  (cytosol)
   Genes: IIO_RS01610 or IIO_RS27435 or IIO_RS07580 or IIO_RS13450 or IIO_RS15525 or IIO_RS05970 or IIO_RS04785

13. 9-methyl-3-hydroxy-decanoyl-ACP hydro-lyase, EC 4.2.1.59
   9-methyl-3-hydroxy-decanoyl-ACP -> 9-methyl-trans-dec-2-enoyl-ACP + H2O  (cytosol)

14. 9-methyl-trans-dec-2-enoyl-ACPNAD+ oxidoreductase (A-specific), EC 1.3.1.9
   9-methyl-trans-dec-2-enoyl-ACP + H+ + NADH -> 9-methyl-decanoyl-ACP + NAD+  (cytosol)
   Genes: IIO_RS18995

15. 9-methyl-decanoyl-ACPmalonyl-[acyl-carrier-protein] C-acyltransferase (decarboxylating), EC 2.3.1.41
   9-methyl-decanoyl-ACP + H+ + Malonyl-[acyl-carrier protein] -> 11-methyl-3-oxo-dodecanoyl-ACP + acyl carrier protein + CO2  (cytosol)
   Genes: IIO_RS19200 and IIO_RS19205

16. 11-methyl-3-oxo-dodecanoyl-ACPNADP+ oxidoreductase, EC 1.1.1.100
   11-methyl-3-oxo-dodecanoyl-ACP + H+ + NADPH <-> 11-methyl-3-hydroxy-dodecanoyl-ACP + NADP+  (cytosol)
   Genes: IIO_RS27435 or IIO_RS01610 or IIO_RS13450 or IIO_RS07580 or IIO_RS04785 or IIO_RS05970 or IIO_RS15525

17. 11-methyl-3-hydroxy-dodecanoyl-ACP hydro-lyase, EC 4.2.1.59
   11-methyl-3-hydroxy-dodecanoyl-ACP -> 11-methyl-trans-dodec-2-enoyl-ACP + H2O  (cytosol)

18. 11-methyl-trans-dodec-2-enoyl-ACPNAD+ oxidoreductase (A-specific), EC 1.3.1.9
   11-methyl-trans-dodec-2-enoyl-ACP + H+ + NADH -> 11-methyl-dodecanoyl-ACP + NAD+  (cytosol)
   Genes: IIO_RS18995

19. 11-methyl-dodecanoyl-ACPmalonyl-[acyl-carrier-protein] C-acyltransferase (decarboxylating), EC 2.3.1.41
   11-methyl-dodecanoyl-ACP + H+ + Malonyl-[acyl-carrier protein] -> 13-methyl-3-oxo-tetra-decanoyl-ACP + acyl carrier protein + CO2  (cytosol)
   Genes: IIO_RS19205 and IIO_RS19200

20. 13-methyl-3-oxo-tetra-decanoyl-ACPNADP+ oxidoreductase, EC 1.1.1.100
   13-methyl-3-oxo-tetra-decanoyl-ACP + H+ + NADPH <-> 13-methyl-3-hydroxy-tetra-decanoyl-ACP + NADP+  (cytosol)
   Genes: IIO_RS13450 or IIO_RS07580 or IIO_RS04785 or IIO_RS05970 or IIO_RS15525 or IIO_RS27435 or IIO_RS01610

21. 13-methyl-3-hydroxy-tetra-decanoyl-ACP hydro-lyase, EC 4.2.1.59
   13-methyl-3-hydroxy-tetra-decanoyl-ACP -> 13-methyl-trans-tetra-dec-2-enoyl-ACP + H2O  (cytosol)

22. 13-methyl-trans-tetra-dec-2-enoyl-ACPNAD+ oxidoreductase (A-specific), EC 1.3.1.9
   13-methyl-trans-tetra-dec-2-enoyl-ACP + H+ + NADH -> 13-methyl-tetra-decanoyl-ACP + NAD+  (cytosol)
   Genes: IIO_RS18995

23. 13-methyl-tetra-decanoyl-ACPmalonyl-[acyl-carrier-protein] C-acyltransferase (decarboxylating), EC 2.3.1.41
   13-methyl-tetra-decanoyl-ACP + H+ + Malonyl-[acyl-carrier protein] -> 15-methyl-3-oxo-hexa-decanoyl-ACP + acyl carrier protein + CO2  (cytosol)
   Genes: IIO_RS19205 and IIO_RS19200

24. 15-methyl-3-oxo-hexa-decanoyl-ACPNADP+ oxidoreductase, EC 1.1.1.100
   15-methyl-3-oxo-hexa-decanoyl-ACP + H+ + NADPH <-> 15-methyl-3-hydroxy-hexa-decanoyl-ACP + NADP+  (cytosol)
   Genes: IIO_RS27435 or IIO_RS01610 or IIO_RS04785 or IIO_RS05970 or IIO_RS15525 or IIO_RS13450 or IIO_RS07580

25. 15-methyl-3-hydroxy-hexa-decanoyl-ACP hydro-lyase, EC 4.2.1.59
   15-methyl-3-hydroxy-hexa-decanoyl-ACP -> 15-methyl-trans-hexa-dec-2-enoyl-ACP + H2O  (cytosol)

26. 15-methyl-trans-hexa-dec-2-enoyl-ACPNAD+ oxidoreductase (A-specific), EC 1.3.1.9
   15-methyl-trans-hexa-dec-2-enoyl-ACP + H+ + NADH -> 15-methyl-hexa-decanoyl-ACP + NAD+  (cytosol)
   Genes: IIO_RS18995

27. 4-methyl-3-oxo-hexanoyl-ACPmalonyl-[acyl-carrier-protein] C-acyltransferase (decarboxylating), EC 2.3.1.41
   2-methylbutanoyl-ACP,2-methylbutyryl-ACP + H+ + Malonyl-[acyl-carrier protein] -> 4-methyl-3-oxo-hexanoyl-ACP + acyl carrier protein + CO2  (cytosol)
   Genes: IIO_RS19205 and IIO_RS19200

28. 4-methyl-3-oxo-hexanoyl-ACPNADP+ oxidoreductase, EC 1.1.1.100
   4-methyl-3-oxo-hexanoyl-ACP + H+ + NADPH <-> 4-methyl-3-hydroxy-hexanoyl-ACP + NADP+  (cytosol)
   Genes: IIO_RS27435 or IIO_RS01610 or IIO_RS05970 or IIO_RS04785 or IIO_RS15525 or IIO_RS13450 or IIO_RS07580

29. 4-methyl-3-hydroxy-hexanoyl-ACP hydro-lyase, EC 4.2.1.59
   4-methyl-3-hydroxy-hexanoyl-ACP -> 4-methyl-trans-hex-2-enoyl-ACP + H2O  (cytosol)

30. 4-methyl-trans-hex-2-enoyl-ACPNAD+ oxidoreductase (A-specific), EC 1.3.1.9
   4-methyl-trans-hex-2-enoyl-ACP + H+ + NADH -> 4-methyl-hexanoyl-ACP + NAD+  (cytosol)
   Genes: IIO_RS18995

31. 4-methyl-hexanoyl-ACPmalonyl-[acyl-carrier-protein] C-acyltransferase (decarboxylating), EC 2.3.1.41
   4-methyl-hexanoyl-ACP + H+ + Malonyl-[acyl-carrier protein] -> 6-methyl-3-oxo-octanoyl-ACP + acyl carrier protein + CO2  (cytosol)
   Genes: IIO_RS19205 and IIO_RS19200

32. 6-methyl-3-oxo-octanoyl-ACPNADP+ oxidoreductase, EC 1.1.1.100
   6-methyl-3-oxo-octanoyl-ACP + H+ + NADPH <-> 6-methyl-3-hydroxy-octanoyl-ACP + NADP+  (cytosol)
   Genes: IIO_RS05970 or IIO_RS04785 or IIO_RS15525 or IIO_RS13450 or IIO_RS07580 or IIO_RS27435 or IIO_RS01610

33. 6-methyl-3-hydroxy-octanoyl-ACP hydro-lyase, EC 4.2.1.59
   6-methyl-3-hydroxy-octanoyl-ACP -> 6-methyl-trans-oct-2-enoyl-ACP + H2O  (cytosol)

34. 6-methyl-trans-oct-2-enoyl-ACPNAD+ oxidoreductase (A-specific), EC 1.3.1.9
   6-methyl-trans-oct-2-enoyl-ACP + H+ + NADH -> 6-methyl-octanoyl-ACP + NAD+  (cytosol)
   Genes: IIO_RS18995

35. 6-methyl-octanoyl-ACPmalonyl-[acyl-carrier-protein] C-acyltransferase (decarboxylating), EC 2.3.1.41
   6-methyl-octanoyl-ACP + H+ + Malonyl-[acyl-carrier protein] -> 8-methyl-3-oxo-decanoyl-ACP + acyl carrier protein + CO2  (cytosol)
   Genes: IIO_RS19205 and IIO_RS19200

36. 8-methyl-3-oxo-decanoyl-ACPNADP+ oxidoreductase, EC 1.1.1.100
   8-methyl-3-oxo-decanoyl-ACP + H+ + NADPH <-> 8-methyl-3-hydroxy-decanoyl-ACP + NADP+  (cytosol)
   Genes: IIO_RS27435 or IIO_RS01610 or IIO_RS04785 or IIO_RS05970 or IIO_RS15525 or IIO_RS13450 or IIO_RS07580

37. 8-methyl-3-hydroxy-decanoyl-ACP hydro-lyase, EC 4.2.1.59
   8-methyl-3-hydroxy-decanoyl-ACP -> 8-methyl-trans-dec-2-enoyl-ACP + H2O  (cytosol)

38. 8-methyl-trans-dec-2-enoyl-ACPNAD+ oxidoreductase (A-specific), EC 1.3.1.9
   8-methyl-trans-dec-2-enoyl-ACP + H+ + NADH -> 8-methyl-decanoyl-ACP + NAD+  (cytosol)
   Genes: IIO_RS18995

39. 8-methyl-decanoyl-ACPmalonyl-[acyl-carrier-protein] C-acyltransferase (decarboxylating), EC 2.3.1.41
   8-methyl-decanoyl-ACP + H+ + Malonyl-[acyl-carrier protein] -> 10-methyl-3-oxo-dodecanoyl-ACP + acyl carrier protein + CO2  (cytosol)
   Genes: IIO_RS19205 and IIO_RS19200

40. 10-methyl-3-oxo-dodecanoyl-ACPNADP+ oxidoreductase, EC 1.1.1.100
   10-methyl-3-oxo-dodecanoyl-ACP + H+ + NADPH <-> 10-methyl-3-hydroxy-dodecanoyl-ACP + NADP+  (cytosol)
   Genes: IIO_RS15525 or IIO_RS04785 or IIO_RS05970 or IIO_RS07580 or IIO_RS13450 or IIO_RS01610 or IIO_RS27435

41. 10-methyl-3-hydroxy-dodecanoyl-ACP hydro-lyase, EC 4.2.1.59
   10-methyl-3-hydroxy-dodecanoyl-ACP -> 10-methyl-trans-dodec-2-enoyl-ACP + H2O  (cytosol)

42. 10-methyl-trans-dodec-2-enoyl-ACPNAD+ oxidoreductase (A-specific), EC 1.3.1.9
   10-methyl-trans-dodec-2-enoyl-ACP + H+ + NADH -> 10-methyl-dodecanoyl-ACP + NAD+  (cytosol)
   Genes: IIO_RS18995

43. 10-methyl-dodecanoyl-ACPmalonyl-[acyl-carrier-protein] C-acyltransferase (decarboxylating), EC 2.3.1.41
   10-methyl-dodecanoyl-ACP + H+ + Malonyl-[acyl-carrier protein] -> 12-methyl-3-oxo-tetra-decanoyl-ACP + acyl carrier protein + CO2  (cytosol)
   Genes: IIO_RS19205 and IIO_RS19200

44. 12-methyl-3-oxo-tetra-decanoyl-ACPNADP+ oxidoreductase, EC 1.1.1.100
   12-methyl-3-oxo-tetra-decanoyl-ACP + H+ + NADPH <-> 12-methyl-3-hydroxy-tetra-decanoyl-ACP + NADP+  (cytosol)
   Genes: IIO_RS27435 or IIO_RS01610 or IIO_RS13450 or IIO_RS07580 or IIO_RS05970 or IIO_RS04785 or IIO_RS15525

45. 12-methyl-3-hydroxy-tetra-decanoyl-ACP hydro-lyase, EC 4.2.1.59
   12-methyl-3-hydroxy-tetra-decanoyl-ACP -> 12-methyl-trans-tetra-dec-2-enoyl-ACP + H2O  (cytosol)

46. 12-methyl-trans-tetra-dec-2-enoyl-ACPNAD+ oxidoreductase (A-specific), EC 1.3.1.9
   12-methyl-trans-tetra-dec-2-enoyl-ACP + H+ + NADH -> 12-methyl-tetra-decanoyl-ACP + NAD+  (cytosol)
   Genes: IIO_RS18995

47. 12-methyl-tetra-decanoyl-ACPmalonyl-[acyl-carrier-protein] C-acyltransferase (decarboxylating), EC 2.3.1.41
   12-methyl-tetra-decanoyl-ACP + H+ + Malonyl-[acyl-carrier protein] -> 14-methyl-3-oxo-hexa-decanoyl-ACP + acyl carrier protein + CO2  (cytosol)
   Genes: IIO_RS19205 and IIO_RS19200

48. 14-methyl-3-oxo-hexa-decanoyl-ACPNADP+ oxidoreductase, EC 1.1.1.100
   14-methyl-3-oxo-hexa-decanoyl-ACP + H+ + NADPH <-> 14-methyl-3-hydroxy-hexa-decanoyl-ACP + NADP+  (cytosol)
   Genes: IIO_RS01610 or IIO_RS27435 or IIO_RS07580 or IIO_RS13450 or IIO_RS15525 or IIO_RS04785 or IIO_RS05970

49. 14-methyl-3-hydroxy-hexa-decanoyl-ACP hydro-lyase, EC 4.2.1.59
   14-methyl-3-hydroxy-hexa-decanoyl-ACP -> 14-methyl-trans-hexa-dec-2-enoyl-ACP + H2O  (cytosol)

50. 14-methyl-trans-hexa-dec-2-enoyl-ACPNAD+ oxidoreductase (A-specific), EC 1.3.1.9
   14-methyl-trans-hexa-dec-2-enoyl-ACP + H+ + NADH -> 14-methyl-hexa-decanoyl-ACP + NAD+  (cytosol)
   Genes: IIO_RS18995

51. 10-methyl-trans-undec-2-enoyl-ACPNAD+ oxidoreductase (A-specific), EC 1.3.1.9
   10-methyl-trans-undec-2-enoyl-ACP + H+ + NADH -> 10-methyl-undecanoyl-ACP + NAD+  (cytosol)
   Genes: IIO_RS18995

52. 10-methyl-undecanoyl-ACPmalonyl-[acyl-carrier-protein] C-acyltransferase (decarboxylating), EC 2.3.1.41
   10-methyl-undecanoyl-ACP + H+ + Malonyl-[acyl-carrier protein] -> 12-methyl-3-oxo-tridecanoyl-ACP + acyl carrier protein + CO2  (cytosol)
   Genes: IIO_RS19205 and IIO_RS19200

53. 12-methyl-3-oxo-tridecanoyl-ACPNADP+ oxidoreductase, EC 1.1.1.100
   12-methyl-3-oxo-tridecanoyl-ACP + H+ + NADPH <-> 12-methyl-3-hydroxy-tridecanoyl-ACP + NADP+  (cytosol)
   Genes: IIO_RS15525 or IIO_RS05970 or IIO_RS04785 or IIO_RS07580 or IIO_RS13450 or IIO_RS01610 or IIO_RS27435

54. 12-methyl-trans-tridec-2-enoyl-ACPNAD+ oxidoreductase (A-specific), EC 1.3.1.9
   12-methyl-trans-tridec-2-enoyl-ACP + H+ + NADH -> 12-methyl-tridecanoyl-ACP + NAD+  (cytosol)
   Genes: IIO_RS18995

55. 12-methyl-tridecanoyl-ACPmalonyl-[acyl-carrier-protein] C-acyltransferase (decarboxylating), EC 2.3.1.41
   12-methyl-tridecanoyl-ACP + H+ + Malonyl-[acyl-carrier protein] -> 14-methyl-3-oxo-pentadecanoyl-ACP + acyl carrier protein + CO2  (cytosol)
   Genes: IIO_RS19200 and IIO_RS19205

56. 14-methyl-3-oxo-pentadecanoyl-ACPNADP+ oxidoreductase, EC 1.1.1.100
   14-methyl-3-oxo-pentadecanoyl-ACP + H+ + NADPH <-> 14-methyl-3-hydroxy-pentadecanoyl-ACP + NADP+  (cytosol)
   Genes: IIO_RS07580 or IIO_RS13450 or IIO_RS15525 or IIO_RS04785 or IIO_RS05970 or IIO_RS01610 or IIO_RS27435

57. 14-methyl-trans-pentadec-2-enoyl-ACPNAD+ oxidoreductase (A-specific), EC 1.3.1.9
   14-methyl-trans-pentadec-2-enoyl-ACP + H+ + NADH -> 14-methyl-pentadecanoyl-ACP + NAD+  (cytosol)
   Genes: IIO_RS18995

58. 4-methyl-trans-pent-2-enoyl-ACPNAD+ oxidoreductase (A-specific), EC 1.3.1.9
   4-methyl-trans-pent-2-enoyl-ACP + H+ + NADH -> 4-methyl-pentanoyl-ACP + NAD+  (cytosol)
   Genes: IIO_RS18995

59. 4-methyl-pentanoyl-ACPmalonyl-[acyl-carrier-protein] C-acyltransferase (decarboxylating), EC 2.3.1.41
   4-methyl-pentanoyl-ACP + H+ + Malonyl-[acyl-carrier protein] -> 6-methyl-3-oxo-heptanoyl-ACP + acyl carrier protein + CO2  (cytosol)
   Genes: IIO_RS19205 and IIO_RS19200

60. 6-methyl-3-oxo-heptanoyl-ACPNADP+ oxidoreductase, EC 1.1.1.100
   6-methyl-3-oxo-heptanoyl-ACP + H+ + NADPH <-> 6-methyl-3-hydroxy-heptanoyl-ACP + NADP+  (cytosol)
   Genes: IIO_RS05970 or IIO_RS04785 or IIO_RS15525 or IIO_RS13450 or IIO_RS07580 or IIO_RS27435 or IIO_RS01610

61. 6-methyl-trans-hept-2-enoyl-ACPNAD+ oxidoreductase (A-specific), EC 1.3.1.9
   6-methyl-trans-hept-2-enoyl-ACP + H+ + NADH -> 6-methyl-heptanoyl-ACP + NAD+  (cytosol)
   Genes: IIO_RS18995

62. 6-methyl-heptanoyl-ACPmalonyl-[acyl-carrier-protein] C-acyltransferase (decarboxylating), EC 2.3.1.41
   6-methyl-heptanoyl-ACP + H+ + Malonyl-[acyl-carrier protein] -> 8-methyl-3-oxo-nonanoyl-ACP + acyl carrier protein + CO2  (cytosol)
   Genes: IIO_RS19205 and IIO_RS19200

63. 8-methyl-3-oxo-nonanoyl-ACPNADP+ oxidoreductase, EC 1.1.1.100
   8-methyl-3-oxo-nonanoyl-ACP + H+ + NADPH <-> 8-methyl-3-hydroxy-nonanoyl-ACP + NADP+  (cytosol)
   Genes: IIO_RS05970 or IIO_RS04785 or IIO_RS15525 or IIO_RS13450 or IIO_RS07580 or IIO_RS27435 or IIO_RS01610

64. 8-methyl-trans-non-2-enoyl-ACPNAD+ oxidoreductase (A-specific), EC 1.3.1.9
   8-methyl-trans-non-2-enoyl-ACP + H+ + NADH -> 8-methyl-nonanoyl-ACP + NAD+  (cytosol)
   Genes: IIO_RS18995

65. 8-methyl-nonanoyl-ACPmalonyl-[acyl-carrier-protein] C-acyltransferase (decarboxylating), EC 2.3.1.41
   8-methyl-nonanoyl-ACP + H+ + Malonyl-[acyl-carrier protein] -> 10-methyl-3-oxo-undecanoyl-ACP + acyl carrier protein + CO2  (cytosol)
   Genes: IIO_RS19205 and IIO_RS19200

66. 10-methyl-3-oxo-undecanoyl-ACPNADP+ oxidoreductase, EC 1.1.1.100
   10-methyl-3-oxo-undecanoyl-ACP + H+ + NADPH <-> 10-methyl-3-hydroxy-undecanoyl-ACP + NADP+  (cytosol)
   Genes: IIO_RS01610 or IIO_RS27435 or IIO_RS07580 or IIO_RS13450 or IIO_RS15525 or IIO_RS05970 or IIO_RS04785

67. 3-hydroxyacyl-CoA dehydratase (3-hydroxyisobutyryl-CoA), EC 4.2.1.17
   2-Methylprop-2-enoyl-CoA + H2O -> (S)-3-Hydroxyisobutyryl-CoA  (cytosol)
   Genes: WP_000911297.1 or WP_000454187.1 or WP_000025016.1 or WP_000914174.1 or WP_000776364.1 or IIO_RS02110

68. 3-hydroxyacyl-CoA ((R)-3-hydroxybutanoyl-CoA), EC 4.2.1.55
   (R)-3-hydroxybutanoyl-CoA(4-) <-> crotonoyl-CoA(4-) + H2O  (cytosol)
   Genes: WP_001067920.1 or WP_000939824.1 or IIO_RS28825 or IIO_RS18535

69. 3-hydroxyacyl-CoA dehydratase (3-hydroxybutanoyl-CoA), EC 4.2.1.17
   (S)-3-hydroxybutanoyl-CoA(4-) <-> crotonoyl-CoA(4-) + H2O  (cytosol)
   Genes: IIO_RS02110 or WP_000776364.1 or WP_000914174.1 or WP_000911297.1 or WP_000454187.1 or WP_000025016.1

70. 2-Methylprop-2-enoyl-CoA (2-Methylbut-2-enoyl-CoA), EC 4.2.1.17
   2-methylcrotonoyl-CoA(4-) + H2O <-> (2S,3S)-3-hydroxy-2-methylbutanoyl-CoA(4-)  (cytosol)
   Genes: (WP_000911297.1 or WP_000454187.1 or WP_000025016.1 or WP_000914174.1 or WP_000776364.1 or IIO_RS02110) or IIO_RS22735

71. 3-hydroxyacyl-CoA dehydrogenase (2-Methylacetoacetyl-CoA), EC 1.1.1.35
   (2S,3S)-3-hydroxy-2-methylbutanoyl-CoA(4-) + NAD+ <-> 2-methylacetoacetyl-CoA(4-) + H+ + NADH  (cytosol)
   Genes: ((IIO_RS22735 or WP_000486350.1) and IIO_RS22735) or (WP_000486350.1 or IIO_RS22735)

72. Fatty-Acid- Coenzyme A Ligase (Tetradecanoate), EC 6.2.1.3
   ATP + CoA + tetradecanoate (n-C14:0) -> AMP + Diphosphate + Tetradecanoyl-CoA (n-C14:0CoA)  (cytosol)
   Genes: WP_001055194.1 or WP_000980198.1 or IIO_RS24115 or WP_000281984.1 or IIO_RS08275 or IIO_RS02100 or WP_000414723.1 or IIO_RS11265 or IIO_RS07225 or IIO_RS28765 or IIO_RS19580

73. C160 Fatty Acid Activation, EC 6.2.1.3
   ATP + CoA + Hexadecanoate (n-C16:0) -> AMP + Palmitoyl-CoA (n-C16:0CoA) + Diphosphate  (cytosol)
   Genes: (IIO_RS19580 or IIO_RS07225 or IIO_RS28765 or IIO_RS11265 or WP_000414723.1 or IIO_RS02100 or IIO_RS08275 or WP_000281984.1 or IIO_RS24115 or WP_000980198.1 or WP_001055194.1) or IIO_RS12345

74. Fatty-Acid- Coenzyme A Ligase (Hexadecenoate)
   ATP + CoA + Hexadecenoate (n-C16:1) <-> AMP + Hexadecenoyl-CoA (n-C16:1CoA) + Diphosphate  (cytosol)
   Genes: WP_000281984.1 or IIO_RS08275 or IIO_RS24115 or IIO_RS02100 or WP_001055194.1 or WP_000980198.1 or IIO_RS19580 or WP_000414723.1 or IIO_RS11265 or IIO_RS07225 or IIO_RS28765

75. C180 Fatty Acid Activation, EC 6.2.1.3
   ATP + CoA + octadecanoate (n-C18:0) -> AMP + Diphosphate + Stearoyl-CoA (n-C18:0CoA)  (cytosol)
   Genes: IIO_RS02100 or WP_000281984.1 or IIO_RS24115 or IIO_RS08275 or WP_000980198.1 or WP_001055194.1 or IIO_RS19580 or IIO_RS28765 or IIO_RS07225 or WP_000414723.1 or IIO_RS11265

76. C181 Fatty Acid Activation, EC 6.2.1.3
   ATP + CoA + octadecenoate (n-C18:1) -> AMP + Octadecenoyl-CoA (n-C18:1CoA) + Diphosphate  (cytosol)
   Genes: WP_000281984.1 or IIO_RS24115 or IIO_RS08275 or IIO_RS02100 or WP_001055194.1 or WP_000980198.1 or IIO_RS19580 or WP_000414723.1 or IIO_RS11265 or IIO_RS07225 or IIO_RS28765

77. fatty-acid--CoA ligase (ANTEISO15), EC 6.2.1.3
   ATP + CoA + Fatty acid (Anteiso-C15:0) <-> fa4coa,Anteiso-C15:0 CoA Anteisopentadecanoyl-CoA + AMP + Diphosphate  (cytosol)
   Genes: IIO_RS19580 or WP_000414723.1 or IIO_RS11265 or IIO_RS07225 or IIO_RS28765 or IIO_RS08275 or WP_000281984.1 or IIO_RS24115 or IIO_RS02100 or WP_001055194.1 or WP_000980198.1

78. fatty-acid--CoA ligase (ANTEISO17), EC 6.2.1.3
   ATP + CoA + Fatty acid (Anteiso-C17:0) <-> fa12coa,Anteiso-C17:0 CoA Anteisoheptadecanoyl-CoA + AMP + Diphosphate  (cytosol)
   Genes: IIO_RS07225 or IIO_RS28765 or IIO_RS11265 or WP_000414723.1 or IIO_RS19580 or WP_000980198.1 or WP_001055194.1 or IIO_RS02100 or IIO_RS24115 or WP_000281984.1 or IIO_RS08275

79. fatty-acid--CoA ligase (ISO14), EC 6.2.1.3
   ATP + CoA + Fatty acid (Iso-C14:0) <-> AMP + fa1coa,Iso-C14:0 CoA Isotetradecanoyl-CoA + Diphosphate  (cytosol)
   Genes: WP_000980198.1 or WP_001055194.1 or IIO_RS02100 or WP_000281984.1 or IIO_RS24115 or IIO_RS08275 or IIO_RS28765 or IIO_RS07225 or WP_000414723.1 or IIO_RS11265 or IIO_RS19580

80. fatty-acid--CoA ligase (ISO15), EC 6.2.1.3
   ATP + CoA + Fatty acid (Iso-C15:0) <-> AMP + fa3coa,Iso-C15:0 CoA Isopentadecanoyl-CoA + Diphosphate  (cytosol)
   Genes: IIO_RS11265 or WP_000414723.1 or IIO_RS07225 or IIO_RS28765 or IIO_RS19580 or WP_001055194.1 or WP_000980198.1 or IIO_RS24115 or WP_000281984.1 or IIO_RS08275 or IIO_RS02100

81. fatty-acid--CoA ligase (ISO16), EC 6.2.1.3
   ATP + CoA + Fatty acid (iso-C16:0) <-> AMP + fa6coa,Iso-C16:0 CoA Isohexadecanoyl-CoA + Diphosphate  (cytosol)
   Genes: IIO_RS11265 or WP_000414723.1 or IIO_RS07225 or IIO_RS28765 or IIO_RS19580 or WP_001055194.1 or WP_000980198.1 or IIO_RS08275 or WP_000281984.1 or IIO_RS24115 or IIO_RS02100

82. fatty-acid--CoA ligase (ISO17), EC 6.2.1.3
   ATP + CoA + Fatty acid (Iso-C17:0) <-> AMP + fa11coa, Iso-C17:0 CoA Isoheptadecanoyl-CoA + Diphosphate  (cytosol)
   Genes: WP_001055194.1 or WP_000980198.1 or WP_000281984.1 or IIO_RS24115 or IIO_RS08275 or IIO_RS02100 or WP_000414723.1 or IIO_RS11265 or IIO_RS07225 or IIO_RS28765 or IIO_RS19580

83. 3-hydroxyacyl-CoA dehydrogenase (acetoacetyl-CoA), EC 1.1.1.35
   Acetoacetyl-CoA + H+ + NADH <-> (S)-3-hydroxybutanoyl-CoA(4-) + NAD+  (cytosol)
   Genes: ((IIO_RS22735 or WP_000486350.1) and IIO_RS22735) or (IIO_RS22735 or WP_000486350.1)

84. 3-hydroxyacyl-CoA dehydrogenase (3-oxohexanoyl-CoA), EC 1.1.1.35
   3-Oxohexanoyl-CoA + H+ + NADH <-> (S)-3-Hydroxyhexanoyl-CoA + NAD+  (cytosol)
   Genes: ((WP_000486350.1 or IIO_RS22735) and IIO_RS22735) or (IIO_RS22735 or WP_000486350.1)

85. 3-hydroxyacyl-CoA dehydrogenase (3-oxooctanoyl-CoA), EC 1.1.1.35
   3-Oxooctanoyl-CoA + H+ + NADH <-> (S)-3-Hydroxyoctanoyl-CoA + NAD+  (cytosol)
   Genes: ((IIO_RS22735 or WP_000486350.1) and IIO_RS22735) or (WP_000486350.1 or IIO_RS22735)

86. 3-hydroxyacyl-CoA dehydratase (3-hydroxyoctanoyl-CoA), EC 4.2.1.17
   (S)-3-Hydroxyoctanoyl-CoA <-> H2O + trans-Oct-2-enoyl-CoA  (cytosol)
   Genes: IIO_RS02110 or WP_000776364.1 or WP_000914174.1 or WP_000911297.1 or WP_000454187.1 or WP_000025016.1

87. 3-hydroxyacyl-CoA dehydrogenase (3-oxodecanoyl-CoA), EC 1.1.1.35
   3-Oxodecanoyl-CoA + H+ + NADH <-> (S)-3-Hydroxydecanoyl-CoA + NAD+  (cytosol)
   Genes: ((WP_000486350.1 or IIO_RS22735) and IIO_RS22735) or (WP_000486350.1 or IIO_RS22735)

88. 3-hydroxyacyl-CoA dehydratase (3-hydroxydecanoyl-CoA), EC 4.2.1.17
   (S)-3-Hydroxydecanoyl-CoA <-> trans-Dec-2-enoyl-CoA + H2O  (cytosol)
   Genes: WP_000025016.1 or WP_000454187.1 or WP_000911297.1 or IIO_RS02110 or WP_000776364.1 or WP_000914174.1

89. 3-hydroxyacyl-CoA dehydrogenase (3-oxododecanoyl-CoA), EC 1.1.1.35
   3-Oxododecanoyl-CoA + H+ + NADH <-> (S)-3-Hydroxydodecanoyl-CoA + NAD+  (cytosol)
   Genes: (IIO_RS22735 and (WP_000486350.1 or IIO_RS22735)) or (IIO_RS22735 or WP_000486350.1)

90. 3-hydroxyacyl-CoA dehydratase (3-hydroxydodecanoyl-CoA), EC 4.2.1.17
   (S)-3-Hydroxydodecanoyl-CoA <-> trans-Dodec-2-enoyl-CoA + H2O  (cytosol)
   Genes: WP_000914174.1 or WP_000776364.1 or IIO_RS02110 or WP_000025016.1 or WP_000454187.1 or WP_000911297.1

91. 3-hydroxyacyl-CoA dehydrogenase (3-oxotetradecanoyl-CoA), EC 1.1.1.35
   3-Oxotetradecanoyl-CoA + H+ + NADH <-> (S)-3-Hydroxytetradecanoyl-CoA + NAD+  (cytosol)
   Genes: (IIO_RS22735 and (IIO_RS22735 or WP_000486350.1)) or (WP_000486350.1 or IIO_RS22735)

92. 3-hydroxyacyl-CoA dehydratase (3-hydroxytetradecanoyl-CoA), EC 4.2.1.17
   (S)-3-Hydroxytetradecanoyl-CoA <-> H2O + trans-Tetradec-2-enoyl-CoA  (cytosol)
   Genes: WP_000914174.1 or WP_000776364.1 or IIO_RS02110 or WP_000025016.1 or WP_000911297.1 or WP_000454187.1

93. 3-hydroxyacyl-CoA dehydrogenase (3-oxohexadecanoyl-CoA), EC 1.1.1.35
   3-oxopalmitoyl-CoA(4-) + H+ + NADH <-> (S)-3-Hydroxyhexadecanoyl-CoA + NAD+  (cytosol)
   Genes: ((IIO_RS22735 or WP_000486350.1) and IIO_RS22735) or (WP_000486350.1 or IIO_RS22735)

94. 3-hydroxyacyl-CoA dehydratase (3-hydroxyhexadecanoyl-CoA), EC 4.2.1.17
   (S)-3-Hydroxyhexadecanoyl-CoA <-> H2O + trans-Hexadec-2-enoyl-CoA  (cytosol)
   Genes: IIO_RS02110 or WP_000776364.1 or WP_000914174.1 or WP_000025016.1 or WP_000911297.1 or WP_000454187.1

95. 3-hydroxyadipyl-CoA dehydrogenase (NADH), EC 1.1.1.35
   (3S)-3-Hydroxyadipyl-CoA + NAD+ -> H+ + NADH + 3-Oxoadipyl-CoA  (cytosol)
   Genes: (IIO_RS22735 and (WP_000486350.1 or IIO_RS22735)) or (WP_000486350.1 or IIO_RS22735)

96. beta-ketoacyl-ACP synthase, EC 2.3.1.41
   Acetyl-ACP + H+ + Malonyl-[acyl-carrier protein] -> acyl carrier protein + Acetoacetyl-ACP + CO2  (cytosol)
   Genes: IIO_RS19200 and IIO_RS19205

97. 3-oxoacyl-[acyl-carrier-protein] reductase (n-C4:0), EC 1.1.1.100
   Acetoacetyl-ACP + H+ + NADPH <-> (3R)-3-Hydroxyacyl-[acyl-carrier protein] + NADP+  (cytosol)
   Genes: IIO_RS07580 or IIO_RS13450 or IIO_RS15525 or IIO_RS05970 or IIO_RS04785 or IIO_RS01610 or IIO_RS27435

98. 3-hydroxyacyl-[acyl-carrier-protein] dehydratase (n-C4:0), EC 4.2.1.59
   (3R)-3-Hydroxyacyl-[acyl-carrier protein] -> But-2-enoyl-[acyl-carrier protein] + H2O  (cytosol)

99. enoyl-[acyl-carrier-protein] reductase (NADH) (n-C4:0), EC 1.3.1.9
   But-2-enoyl-[acyl-carrier protein] + H+ + NADH -> Butyryl-ACP (n-C4:0ACP) + NAD+  (cytosol)
   Genes: IIO_RS18995

100. 3-oxoacyl-[acyl-carrier-protein] synthase (n-C6:0), EC 2.3.1.41
   Butyryl-ACP (n-C4:0ACP) + H+ + Malonyl-[acyl-carrier protein] -> 3-Oxohexanoyl-[acyl-carrier protein] + acyl carrier protein + CO2  (cytosol)
   Genes: IIO_RS19200 and IIO_RS19205

101. 3-oxoacyl-[acyl-carrier-protein] reductase (n-C6:0), EC 1.1.1.100
   3-Oxohexanoyl-[acyl-carrier protein] + H+ + NADPH <-> (R)-3-Hydroxyhexanoyl-[acyl-carrier protein] + NADP+  (cytosol)
   Genes: IIO_RS27435 or IIO_RS01610 or IIO_RS04785 or IIO_RS05970 or IIO_RS15525 or IIO_RS13450 or IIO_RS07580

102. 3-hydroxyacyl-[acyl-carrier-protein] dehydratase (n-C6:0), EC 4.2.1.59
   (R)-3-Hydroxyhexanoyl-[acyl-carrier protein] -> H2O + trans-Hex-2-enoyl-[acyl-carrier protein]  (cytosol)

103. enoyl-[acyl-carrier-protein] reductase (NADH) (n-C6:0), EC 1.3.1.9
   H+ + NADH + trans-Hex-2-enoyl-[acyl-carrier protein] -> Hexanoyl-ACP (n-C6:0ACP) + NAD+  (cytosol)
   Genes: IIO_RS18995

104. 3-oxoacyl-[acyl-carrier-protein] synthase (n-C8:0), EC 2.3.1.41
   H+ + Hexanoyl-ACP (n-C6:0ACP) + Malonyl-[acyl-carrier protein] -> 3-Oxooctanoyl-[acyl-carrier protein] + acyl carrier protein + CO2  (cytosol)
   Genes: IIO_RS19200 and IIO_RS19205

105. 3-oxoacyl-[acyl-carrier-protein] reductase (n-C8:0), EC 1.1.1.100
   3-Oxooctanoyl-[acyl-carrier protein] + H+ + NADPH <-> (R)-3-Hydroxyoctanoyl-[acyl-carrier protein] + NADP+  (cytosol)
   Genes: IIO_RS15525 or IIO_RS04785 or IIO_RS05970 or IIO_RS07580 or IIO_RS13450 or IIO_RS01610 or IIO_RS27435

106. 3-hydroxyacyl-[acyl-carrier-protein] dehydratase (n-C8:0), EC 4.2.1.59
   (R)-3-Hydroxyoctanoyl-[acyl-carrier protein] -> H2O + trans-Oct-2-enoyl-[acyl-carrier protein]  (cytosol)

107. enoyl-[acyl-carrier-protein] reductase (NADH) (n-C8:0), EC 1.3.1.9
   H+ + NADH + trans-Oct-2-enoyl-[acyl-carrier protein] -> NAD+ + Octanoyl-ACP (n-C8:0ACP)  (cytosol)
   Genes: IIO_RS18995

108. 3-oxoacyl-[acyl-carrier-protein] synthase (n-C10:0), EC 2.3.1.41
   H+ + Malonyl-[acyl-carrier protein] + Octanoyl-ACP (n-C8:0ACP) -> 3-Oxodecanoyl-[acyl-carrier protein] + acyl carrier protein + CO2  (cytosol)
   Genes: IIO_RS19205 and IIO_RS19200

109. 3-oxoacyl-[acyl-carrier-protein] reductase (n-C10:0), EC 1.1.1.100
   3-Oxodecanoyl-[acyl-carrier protein] + H+ + NADPH <-> (R)-3-Hydroxydecanoyl-[acyl-carrier protein] + NADP+  (cytosol)
   Genes: IIO_RS15525 or IIO_RS05970 or IIO_RS04785 or IIO_RS07580 or IIO_RS13450 or IIO_RS01610 or IIO_RS27435

110. 3-hydroxyacyl-[acyl-carrier-protein] dehydratase (n-C10:0), EC 4.2.1.59
   (R)-3-Hydroxydecanoyl-[acyl-carrier protein] -> H2O + trans-Dec-2-enoyl-[acyl-carrier protein]  (cytosol)

111. enoyl-[acyl-carrier-protein] reductase (NADH) (n-C10:0), EC 1.3.1.9
   H+ + NADH + trans-Dec-2-enoyl-[acyl-carrier protein] -> Decanoyl-ACP (n-C10:0ACP) + NAD+  (cytosol)
   Genes: IIO_RS18995

112. 3-oxoacyl-[acyl-carrier-protein] synthase (n-C12:0), EC 2.3.1.41
   Decanoyl-ACP (n-C10:0ACP) + H+ + Malonyl-[acyl-carrier protein] -> 3-Oxododecanoyl-[acyl-carrier protein] + acyl carrier protein + CO2  (cytosol)
   Genes: IIO_RS19205 and IIO_RS19200

113. 3-oxoacyl-[acyl-carrier-protein] reductase (n-C12:0), EC 1.1.1.100
   3-Oxododecanoyl-[acyl-carrier protein] + H+ + NADPH <-> (R)-3-Hydroxydodecanoyl-[acyl-carrier protein] + NADP+  (cytosol)
   Genes: IIO_RS27435 or IIO_RS01610 or IIO_RS13450 or IIO_RS07580 or IIO_RS04785 or IIO_RS05970 or IIO_RS15525

114. 3-hydroxyacyl-[acyl-carrier-protein] dehydratase (n-C12:0), EC 4.2.1.59
   (R)-3-Hydroxydodecanoyl-[acyl-carrier protein] -> H2O + trans-Dodec-2-enoyl-[acyl-carrier protein]  (cytosol)

115. enoyl-[acyl-carrier-protein] reductase (NADH) (n-C12:0), EC 1.3.1.9
   H+ + NADH + trans-Dodec-2-enoyl-[acyl-carrier protein] -> Dodecanoyl-ACP (n-C12:0ACP) + NAD+  (cytosol)
   Genes: IIO_RS18995

116. 3-oxoacyl-[acyl-carrier-protein] synthase (n-C14:0), EC 2.3.1.41
   Dodecanoyl-ACP (n-C12:0ACP) + H+ + Malonyl-[acyl-carrier protein] -> 3-Oxotetradecanoyl-[acyl-carrier protein] + acyl carrier protein + CO2  (cytosol)
   Genes: IIO_RS19200 and IIO_RS19205

117. 3-oxoacyl-[acyl-carrier-protein] reductase (n-C14:0), EC 1.1.1.100
   3-Oxotetradecanoyl-[acyl-carrier protein] + H+ + NADPH <-> (R)-3-Hydroxytetradecanoyl-[acyl-carrier protein] + NADP+  (cytosol)
   Genes: IIO_RS04785 or IIO_RS05970 or IIO_RS15525 or IIO_RS13450 or IIO_RS07580 or IIO_RS27435 or IIO_RS01610

118. 3-hydroxyacyl-[acyl-carrier-protein] dehydratase (n-C14:0), EC 4.2.1.59
   (R)-3-Hydroxytetradecanoyl-[acyl-carrier protein] -> H2O + trans-Tetradec-2-enoyl-[acyl-carrier protein]  (cytosol)

119. enoyl-[acyl-carrier-protein] reductase (NADH) (n-C14:0), EC 1.3.1.9
   H+ + NADH + trans-Tetradec-2-enoyl-[acyl-carrier protein] -> Myristoyl-ACP (n-C14:0ACP) + NAD+  (cytosol)
   Genes: IIO_RS18995

120. 3-oxoacyl-[acyl-carrier-protein] synthase (n-C16:0), EC 2.3.1.41
   H+ + Malonyl-[acyl-carrier protein] + Myristoyl-ACP (n-C14:0ACP) -> 3-Oxohexadecanoyl-[acyl-carrier protein] + acyl carrier protein + CO2  (cytosol)
   Genes: IIO_RS19200 and IIO_RS19205

121. 3-oxoacyl-[acyl-carrier-protein] reductase (n-C16:0), EC 1.1.1.100
   3-Oxohexadecanoyl-[acyl-carrier protein] + H+ + NADPH <-> R-3-hydroxypalmitoyl-[acyl-carrier protein] + NADP+  (cytosol)
   Genes: IIO_RS01610 or IIO_RS27435 or IIO_RS07580 or IIO_RS13450 or IIO_RS15525 or IIO_RS05970 or IIO_RS04785

122. 3-hydroxyacyl-[acyl-carrier-protein] dehydratase (n-C16:0), EC 4.2.1.59
   R-3-hydroxypalmitoyl-[acyl-carrier protein] -> H2O + trans-Hexadec-2-enoyl-[acyl-carrier protein]  (cytosol)

123. enoyl-[acyl-carrier-protein] reductase (NADH) (n-C16:0), EC 1.3.1.9
   H+ + NADH + trans-Hexadec-2-enoyl-[acyl-carrier protein] -> NAD+ + Palmitoyl-ACP (n-C16:0ACP)  (cytosol)
   Genes: IIO_RS18995

124. 3-oxoacyl-[acyl-carrier-protein] synthase (n-C18:0), EC 2.3.1.41
   H+ + Malonyl-[acyl-carrier protein] + Palmitoyl-ACP (n-C16:0ACP) -> 3-Oxooctadecanoyl-[acyl-carrier protein] + acyl carrier protein + CO2  (cytosol)
   Genes: IIO_RS19205 and IIO_RS19200

125. 3-oxoacyl-[acyl-carrier-protein] reductase (n-C18:0), EC 1.1.1.100
   3-Oxooctadecanoyl-[acyl-carrier protein] + H+ + NADPH <-> (R)-3-Hydroxyoctadecanoyl-[acyl-carrier protein] + NADP+  (cytosol)
   Genes: IIO_RS27435 or IIO_RS01610 or IIO_RS04785 or IIO_RS05970 or IIO_RS15525 or IIO_RS13450 or IIO_RS07580

126. 3-hydroxyacyl-[acyl-carrier-protein] dehydratase (n-C18:0), EC 4.2.1.59
   (R)-3-Hydroxyoctadecanoyl-[acyl-carrier protein] -> H2O + trans-octadec-2-enoyl-[acyl-carrier protein]  (cytosol)

127. enoyl-[acyl-carrier-protein] reductase (NADH) (n-C18:0), EC 1.3.1.9
   H+ + NADH + trans-octadec-2-enoyl-[acyl-carrier protein] -> NAD+ + Octadecanoyl-ACP (n-C18:0ACP)  (cytosol)
   Genes: IIO_RS18995

Genes: IIO_RS15525, IIO_RS05970, IIO_RS04785, IIO_RS07580, IIO_RS13450, IIO_RS01610, IIO_RS27435, IIO_RS19205, IIO_RS19200, IIO_RS18995, IIO_RS02110, WP_000776364.1, WP_000914174.1, WP_000911297.1, WP_000454187.1, WP_000025016.1, WP_001067920.1, WP_000939824.1, IIO_RS28825, IIO_RS18535, IIO_RS22735, WP_001055194.1, WP_000980198.1, IIO_RS24115, WP_000281984.1, IIO_RS08275, IIO_RS02100, WP_000414723.1, IIO_RS11265, IIO_RS07225, IIO_RS28765, IIO_RS19580, IIO_RS12345, WP_000486350.1

Subsystem: Fatty acid synthesis